One subsystem of AGORA2 Pseudomonas fluorescens WH6, a genome-scale metabolic model of Pseudomonas fluorescens WH6, version 2.01: 55 reactions and 34 genes.
Reactions are grouped by the subsystem they have in other AGORA2 strains.

1. Adenylate Kinase, EC 2.7.4.3
   AMP + ATP <=> 2 ADP  (cytoplasm)
   Genes: PFWH6_RS06100
   Rhea 12976; KEGG R00127; MetaNetX MNXR95450

2. adenylate kinase (Inorganic triphosphate), EC 2.7.4.3
   AMP + triphosphate(5-) <=> ADP + Diphosphate  (cytoplasm)
   Genes: PFWH6_RS06100
   MetaNetX MNXR480

3. Adenylate Cyclase, EC 4.6.1.1
   ATP => 3,5-cyclic AMP(1-) + Diphosphate  (cytoplasm)
   Genes: PFWH6_RS27395 or PFWH6_RS27740 or PFWH6_RS27740 or PFWH6_RS27395
   Rhea 15392; KEGG R00089; MetaNetX MNXR95444

4. ADPribose Diphosphatase, EC 3.6.1.13
   ADPribose + H2O => AMP + 2 H+ + alpha-D-Ribose 5-phosphate  (cytoplasm)
   Genes: PFWH6_RS02510
   MetaNetX MNXR95480

5. Adenylosuccinate Synthase, EC 6.3.4.4
   L-aspartate + GTP + IMP => N6-(1,2-Dicarboxyethyl)-AMP + GDP + 2 H+ + phosphate  (cytoplasm)
   Genes: PFWH6_RS02660
   Rhea 15756; KEGG R01135; MetaNetX MNXR95495

6. AMP nucleosidase, EC 3.2.2.4
   AMP + H2O => Adenine + alpha-D-Ribose 5-phosphate  (cytoplasm)
   Genes: PFWH6_RS24830
   MetaNetX MNXR68363

7. Purine-Nucleoside Phosphorylase (Adenosine), EC 2.4.2.1
   Adenosine + phosphate <=> Adenine + alpha-D-Ribose 1-phosphate  (cytoplasm)
   Genes: PFWH6_RS27250
   Rhea 27645; KEGG R01561; MetaNetX MNXR103343

8. Purine-Nucleoside Phosphorylase (Xanthosine), EC 2.4.2.-, 2.4.2.1
   phosphate + xanthosine <=> alpha-D-Ribose 1-phosphate + Xanthine  (cytoplasm)
   Genes: PFWH6_RS27250
   Rhea 27641; KEGG R02297; MetaNetX MNXR103349

9. Ap4A hydrolase, EC 3.6.1.41
   P(1),P(4)-bis(5-adenosyl) tetraphosphate(4-) + H2O => 2 ADP + 2 H+  (cytoplasm)
   Genes: PFWH6_RS25885
   MetaNetX MNXR734

10. 3, 5-Bisphosphate Nucleotidase, EC 3.1.3.7, 3.1.3.97
   H2O + adenosine 3,5-bismonophosphate(4-) => AMP + phosphate  (cytoplasm)
   Genes: PFWH6_RS01380
   Rhea 10043; KEGG R00188; MetaNetX MNXR96321

11. Cytidylate Kinase (CMP), EC 2.7.4.14, 2.7.4.25
   ATP + CMP <=> ADP + CDP  (cytoplasm)
   Genes: PFWH6_RS07780
   Rhea 11603; KEGG R00512; MetaNetX MNXR97047

12. Nucleoside-Diphosphate Kinase (ATP:CDP), EC 2.7.4.6
   ATP + CDP <=> ADP + CTP  (cytoplasm)
   Genes: PFWH6_RS23375
   Rhea 25240; KEGG R00570; MetaNetX MNXR101936

13. dCTP deaminase, EC 3.5.4.13
   CTP + H2O + H+ => Ammonium + UTP  (cytoplasm)
   Genes: PFWH6_RS06415
   MetaNetX MNXR82167

14. CTP Synthase (NH3), EC 6.3.4.2
   ATP + Ammonium + UTP => ADP + CTP + 2 H+ + phosphate  (cytoplasm)
   Genes: PFWH6_RS22075 or PFWH6_RS06340
   Rhea 16600; KEGG R00571; MetaNetX MNXR96944

15. ribonucleoside-triphosphate reductase (CTP), EC 1.17.4.2
   CTP + Reduced thioredoxin => dCTP + H2O + Oxidized thioredoxin  (cytoplasm)
   Genes: PFWH6_RS16515
   KEGG R02022; MetaNetX MNXR104076

16. dCTP deaminase, EC 3.5.4.13
   dCTP + H2O + H+ => dUTP + Ammonium  (cytoplasm)
   Genes: PFWH6_RS06415
   Rhea 22683; KEGG R02325; MetaNetX MNXR97201

17. Nucleoside-Diphosphate Kinase (ATP:dUDP), EC 2.7.4.6
   ATP + dUDP <=> ADP + dUTP  (cytoplasm)
   Genes: PFWH6_RS23375
   Rhea 28585; KEGG R02331; MetaNetX MNXR101938

18. Nucleoside-Diphosphate Kinase (ATP:dCDP), EC 2.7.4.6
   ATP + dCDP <=> ADP + dCTP  (cytoplasm)
   Genes: PFWH6_RS23375
   Rhea 27681; KEGG R02326; MetaNetX MNXR101939

19. Nucleoside-Diphosphate Kinase (ATP:UDP), EC 2.7.4.6
   ATP + UDP <=> ADP + UTP  (cytoplasm)
   Genes: PFWH6_RS23375
   Rhea 25101; KEGG R00156; MetaNetX MNXR101935

20. ribonucleoside-triphosphate reductase (UTP), EC 1.17.4.2
   Reduced thioredoxin + UTP => dUTP + H2O + Oxidized thioredoxin  (cytoplasm)
   Genes: PFWH6_RS16515
   KEGG R02023; MetaNetX MNXR104079

21. Ribonucleoside-Diphosphate Reductase (CDP), EC 1.17.4.1
   CDP + Reduced thioredoxin => dCDP + H2O + Oxidized thioredoxin  (cytoplasm)
   Genes: PFWH6_RS12490 or PFWH6_RS21995 or PFWH6_RS21780
   KEGG R02024; MetaNetX MNXR104064

22. Cytidylate Kinase (dCMP), EC 2.7.4.13, 2.7.4.14, 2.7.4.25
   ATP + dCMP <=> ADP + dCDP  (cytoplasm)
   Genes: PFWH6_RS07780
   Rhea 25097; KEGG R01665; MetaNetX MNXR97053

23. Deoxyguanylate Kinase (dGMP:ATP), EC 2.7.4.12, 2.7.4.13, 2.7.4.8
   ATP + dGMP <=> ADP + dGDP  (cytoplasm)
   Genes: PFWH6_RS08345 or PFWH6_RS27995
   Rhea 12700; KEGG R02090; MetaNetX MNXR97320

24. Nucleoside-Diphosphate Kinase (ATP:dGDP), EC 2.7.4.6
   ATP + dGDP <=> ADP + dGTP  (cytoplasm)
   Genes: PFWH6_RS23375
   Rhea 27693; KEGG R01857; MetaNetX MNXR96118

25. Deoxyuridine Phosphorylase, EC 2.4.2.1, 2.4.2.2, 2.4.2.3, 2.4.2.4
   Deoxyuridine + phosphate <=> 2-Deoxy-D-ribose 1-phosphate + uracil  (cytoplasm)
   Genes: PFWH6_RS27250
   Rhea 22827; KEGG R02484; MetaNetX MNXR97818

26. GMP Synthase, EC 6.3.5.2
   ATP + L-glutamine + H2O + Xanthosine 5-phosphate => AMP + L-glutamate + GMP + 2 H+ + Diphosphate  (cytoplasm)
   Rhea 11683; KEGG R01231; MetaNetX MNXR100384

27. Guanylate Kinase (GMP:ATP), EC 2.7.4.8
   ATP + GMP <=> ADP + GDP  (cytoplasm)
   Genes: PFWH6_RS08345 or PFWH6_RS27995
   Rhea 20783; KEGG R00332; MetaNetX MNXR100144

28. guanylate kinase (GMPdATP), EC 2.7.4.8
   dATP + GMP <=> dADP + GDP  (cytoplasm)
   Genes: PFWH6_RS08345 or PFWH6_RS27995
   MetaNetX MNXR69139

29. Nucleoside-Diphosphate Kinase (ATP:dADP), EC 2.7.4.6
   ATP + dADP <=> ADP + dATP  (cytoplasm)
   Genes: PFWH6_RS23375
   Rhea 27677; KEGG R01137; MetaNetX MNXR101940

30. ATP:AMP Phosphotransferase Ec:2.7.4.11
   ATP + dAMP(2-) <=> ADP + dADP  (cytoplasm)
   Genes: PFWH6_RS06100
   MetaNetX MNXR68634

31. 5-Nucleotidase (GMP), EC 3.1.3.5
   GMP + H2O => Guanosine + phosphate  (cytoplasm)
   Genes: PFWH6_RS08050
   Rhea 27717; KEGG R01227; MetaNetX MNXR100381

32. Guanosine ribohydrolase, EC 3.2.2.1
   Guanosine + H2O => Guanine + D-ribose  (cytoplasm)
   Genes: PFWH6_RS18660
   MetaNetX MNXR69180

33. Inosine hydrolase, EC 3.2.2.8
   H2O + Inosine => Hypoxanthine + D-ribose  (cytoplasm)
   Genes: PFWH6_RS18660
   MetaNetX MNXR69281

34. hypoxanthine dehydrogenase, EC 1.17.1.4
   H2O + Hypoxanthine + NAD+ => H+ + NADH + Xanthine  (cytoplasm)
   Genes: PFWH6_RS21130 or PFWH6_RS21125 or PFWH6_RS21125
   Rhea 24673; KEGG R01768; MetaNetX MNXR100747

35. Nucleoside-Diphosphate Kinase (ATP:GDP), EC 2.7.4.6
   ATP + GDP <=> ADP + GTP  (cytoplasm)
   Genes: PFWH6_RS23375
   Rhea 27689; KEGG R00330; MetaNetX MNXR96119

36. 5-Nucleotidase (XMP), EC 3.1.3.5
   H2O + Xanthosine 5-phosphate => phosphate + xanthosine  (cytoplasm)
   Genes: PFWH6_RS08050
   Rhea 28533; KEGG R02719; MetaNetX MNXR102029

37. Xanthosine hydrolase, EC 3.2.2.8
   H2O + xanthosine => D-ribose + Xanthine  (cytoplasm)
   Genes: PFWH6_RS18660
   MetaNetX MNXR70077

38. 5-Nucleotidase (dAMP), EC 3.1.3.5, 3.1.3.89
   dAMP(2-) + H2O => 2-deoxyadenosine + phosphate  (cytoplasm)
   Genes: PFWH6_RS08050
   Rhea 29374; KEGG R02088; MetaNetX MNXR102036

39. Deoxyadenosine Deaminase, EC 3.5.4.4
   2-deoxyadenosine + H2O + H+ => Deoxyinosine + Ammonium  (cytoplasm)
   Genes: PFWH6_RS03230
   Rhea 28193; KEGG R02556; MetaNetX MNXR97076

40. 5-Nucleotidase (AMP), EC 3.1.3.5
   AMP + H2O => Adenosine + phosphate  (cytoplasm)
   Genes: PFWH6_RS08050
   Rhea 29378; KEGG R00183; MetaNetX MNXR102037

41. 5-Nucleotidase (dGMP), EC 3.1.3.5, 3.1.3.89
   dGMP + H2O => Deoxyguanosine + phosphate  (cytoplasm)
   Genes: PFWH6_RS08050
   Rhea 29382; KEGG R01968; MetaNetX MNXR102038

42. guanosine-3,5-bis(diphosphate) 3-diphosphatase, EC 3.1.7.2
   H2O + Guanosine 3,5-bis(diphosphate) => GDP + Diphosphate  (cytoplasm)
   Genes: PFWH6_RS20615 or PFWH6_RS28005
   MetaNetX MNXR69771

43. Ribonucleoside-Diphosphate Reductase (ADP), EC 1.17.4.1
   ADP + Reduced thioredoxin => dADP + H2O + Oxidized thioredoxin  (cytoplasm)
   Genes: PFWH6_RS21995 or PFWH6_RS12490 or PFWH6_RS21780
   KEGG R02017; MetaNetX MNXR104060

44. Ribonucleoside-Diphosphate Reductase (GDP), EC 1.17.4.1
   GDP + Reduced thioredoxin => dGDP + H2O + Oxidized thioredoxin  (cytoplasm)
   Genes: PFWH6_RS12490 or PFWH6_RS21995 or PFWH6_RS21780
   KEGG R02019; MetaNetX MNXR104062

45. Ribonucleoside-Diphosphate Reductase (UDP), EC 1.17.4.1
   Reduced thioredoxin + UDP => dUDP + H2O + Oxidized thioredoxin  (cytoplasm)
   Genes: PFWH6_RS21995 or PFWH6_RS12490 or PFWH6_RS21780
   KEGG R02018; MetaNetX MNXR104066

46. ribonucleoside-triphosphate reductase (ATP), EC 1.17.4.2
   ATP + Reduced thioredoxin => dATP + H2O + Oxidized thioredoxin  (cytoplasm)
   Genes: PFWH6_RS16515
   KEGG R02014; MetaNetX MNXR104070

47. ribonucleoside-triphosphate reductase (GTP), EC 1.17.4.2
   GTP + Reduced thioredoxin => dGTP + H2O + Oxidized thioredoxin  (cytoplasm)
   Genes: PFWH6_RS16515
   KEGG R02020; MetaNetX MNXR104073

48. Sulfate Adenylyltransferase, EC 2.7.7.4
   ATP + H+ + sulfate => 5-adenylyl sulfate(2-) + Diphosphate  (cytoplasm)
   Genes: PFWH6_RS20845 or PFWH6_RS03685 or PFWH6_RS03690
   KEGG R00529; MetaNetX MNXR104240

49. Adenylyl-Sulfate Kinase, EC 2.7.1.25
   5-adenylyl sulfate(2-) + ATP => ADP + H+ + Phosphoadenosine phosphosulfate  (cytoplasm)
   Genes: PFWH6_RS00710 or PFWH6_RS03690 or PFWH6_RS09410
   Rhea 24155; KEGG R00509; MetaNetX MNXR95159

50. Thymidylate Synthase, EC 2.1.1.45
   dUMP + 5,10-Methylenetetrahydrofolate => 7,8-Dihydrofolate + dTMP  (cytoplasm)
   Genes: PFWH6_RS27090
   KEGG R02101; MetaNetX MNXR104889

51. DTMP Kinase, EC 2.7.4.12, 2.7.4.13, 2.7.4.9
   ATP + dTMP => ADP + dTDP  (cytoplasm)
   Genes: PFWH6_RS21655
   Rhea 13520; KEGG R02094; MetaNetX MNXR97804

52. Nucleoside-Diphosphate Kinase (ATP:dTDP), EC 2.7.4.6
   ATP + dTDP <=> ADP + dTTP  (cytoplasm)
   Genes: PFWH6_RS23375
   Rhea 27685; KEGG R02093; MetaNetX MNXR101937

53. UMP Kinase, EC 2.7.4.14, 2.7.4.22, 2.7.4.4
   ATP + UMP <=> ADP + UDP  (cytoplasm)
   KEGG R00158; MetaNetX MNXR105118

54. ITPcytidine 5-phosphotransferase, EC 2.7.4.14
   Cytidine + ITP(3-) => CMP + H+ + IDP(3-)  (cytoplasm)
   Genes: PFWH6_RS07780
   MetaNetX MNXR73711

55. Nucleoside-Diphosphate Kinase (ATP:IDP), EC 2.7.4.6
   ATP + IDP(3-) <=> ADP + ITP(3-)  (cytoplasm)
   Genes: PFWH6_RS23375
   Rhea 30350; KEGG R00722; MetaNetX MNXR101941

Subsystem: Nucleotide interconversion